One subsystem of 17428 (SBRG/Pseudomonas_putida_GEMs), a genome-scale metabolic model of an organism or community that the file does not name: 19 reactions and 27 genes.
The model file names no subsystems; reactions are grouped by the subsystem or pathway that their identifiers have in BiGG, VMH, KEGG or MetaCyc, so a group may be only a fragment of its pathway.

1. 3 deoxy D arabino heptulosonate 7 phosphate synthetase, EC 4.1.2.15
   D-Erythrose 4-phosphate + H2O + Phosphoenolpyruvate -> 2-Dehydro-3-deoxy-D-arabino-heptonate 7-phosphate + Phosphate  (cytosol)
   Genes: PP_3080 or PP_2324 or PP_1866

2. 3 dehydroquinate synthase, EC 4.2.3.4
   2-Dehydro-3-deoxy-D-arabino-heptonate 7-phosphate -> 3-Dehydroquinate + Phosphate  (cytosol)
   Genes: PP_5078 or 12633_05198

3. 3-dehydroquinate dehydratase, irreversible, EC 4.2.1.10
   3-Dehydroquinate -> 3-Dehydroshikimate + H2O  (cytosol)
   Genes: PP_2407 or PP_3003

4. shikimate dehydrogenase, EC 1.1.1.25
   3-Dehydroshikimate + H+ + NADPH <-> NADP+ + Shikimate  (cytosol)
   Genes: PP_0074 or PP_2406 or PP_3768

5. shikimate kinase, EC 2.7.1.71
   ATP + Shikimate -> ADP + H+ + Shikimate 5-phosphate  (cytosol)
   Genes: PP_5079

6. 3 phosphoshikimate 1 carboxyvinyltransferase, EC 2.5.1.19
   Phosphoenolpyruvate + Shikimate 5-phosphate <-> 5-O-(1-Carboxyvinyl)-3-phosphoshikimate + Phosphate  (cytosol)
   Genes: PP_1770

7. chorismate synthase, EC 4.2.3.5
   5-O-(1-Carboxyvinyl)-3-phosphoshikimate -> Chorismate + Phosphate  (cytosol)
   Genes: PP_1830 or 12633_01392

8. anthranilate synthase, EC 4.1.3.27
   Chorismate + L-Glutamine -> Anthranilate + L-Glutamate + H+ + Pyruvate  (cytosol)
   Genes: (PP_0417 and PP_0420) or 12633_00453

9. anthranilate phosphoribosyltransferase, EC 2.4.2.18
   Anthranilate + 5-Phospho-alpha-D-ribose 1-diphosphate -> Diphosphate + N-(5-Phospho-D-ribosyl)anthranilate  (cytosol)
   Genes: PP_0421 or 12633_03600

10. phosphoribosylanthranilate isomerase irreversible, EC 5.3.1.24
   N-(5-Phospho-D-ribosyl)anthranilate -> 1-(2-Carboxyphenylamino)-1-deoxy-D-ribulose 5-phosphate  (cytosol)
   Genes: PP_1995

11. indole 3 glycerol phosphate synthase, EC 4.1.1.48
   1-(2-Carboxyphenylamino)-1-deoxy-D-ribulose 5-phosphate + H+ -> C'-(3-Indolyl)-glycerol 3-phosphate + CO2 + H2O  (cytosol)
   Genes: PP_0422

12. tryptophan synthase indoleglycerol phosphate, EC 4.2.1.20
   C'-(3-Indolyl)-glycerol 3-phosphate + L-Serine -> Glyceraldehyde 3-phosphate + H2O + L-Tryptophan  (cytosol)
   Genes: PP_0082 and PP_0083

13. tryptophan synthase indoleglycerol phosphate, EC 4.2.1.20
   C'-(3-Indolyl)-glycerol 3-phosphate -> Glyceraldehyde 3-phosphate + Indole  (cytosol)
   Genes: PP_0082 and PP_0083

14. tryptophan synthase indole, EC 4.2.1.20
   Indole + L-Serine -> H2O + L-Tryptophan  (cytosol)
   Genes: PP_0082 and PP_0083

15. phenylalanine transaminase, EC 2.6.1.58
   2-Oxoglutarate + L-Phenylalanine <-> L-Glutamate + Phenylpyruvate  (cytosol)
   Genes: PP_1972 or PP_3590

16. tyrosine transaminase, EC 2.6.1.5
   2-Oxoglutarate + L-Tyrosine <-> 3-(4-Hydroxyphenyl)pyruvate + L-Glutamate  (cytosol)
   Genes: a17428_04673

17. chorismate mutase, EC 5.4.99.5
   Chorismate -> Prephenate  (cytosol)
   Genes: PP_1769

18. prephenate dehydrogenase, EC 1.3.1.12
   NAD+ + Prephenate -> 3-(4-Hydroxyphenyl)pyruvate + CO2 + NADH  (cytosol)
   Genes: PP_1770

19. prephenate dehydratase, EC 4.2.1.51
   H+ + Prephenate -> CO2 + H2O + Phenylpyruvate  (cytosol)
   Genes: PP_1769

Subsystem: Tyrosine, Tryptophan, and Phenylalanine Metabolism